Histidine metabolism in Rothia dentocariosa ATCC 17931
Subsystem of AGORA2 Rothia dentocariosa ATCC 17931, a genome-scale metabolic model of Rothia dentocariosa ATCC 17931, version 2.01. It holds 4 reactions and 4 genes.

1. formimidoylglutamase (FGLU), EC 3.5.3.8
   N-Formimidoyl-L-glutamate + H2O + H+ => Formamide + L-glutamate  (cytosol)
   Genes: g.3274.peg.135

2. histidinol-phosphatase (HISTP), EC 3.1.3.15
   H2O + L-Histidinol phosphate => L-Histidinol + phosphate  (cytosol)
   Genes: 762948.4.34_12.peg

3. Imidazole Acetaldeyde Dehydrogenase (IMACTD), EC 1.2.1.3
   H2O + imidazole-4-acetaldehyde + NAD+ => 2 H+ + imidazol-4-ylacetate + NADH  (cytosol)
   Genes: g.3274.peg.773

4. 1-(5-phosphoribosyl)-5-[(5-phosphoribosylamino)methylideneamino)imidazole-4-carboxamide isomerase (PRMICI), EC 5.3.1.16
   1-(5-Phosphoribosyl)-5-[(5-phosphoribosylamino)methylideneamino]imidazole-4-carboxamide <=> 5-[(5-phospho-1-deoxyribulos-1-ylamino)methylideneamino]-1-(5-phosphoribosyl)imidazole-4-carboxamide  (cytosol)
   Genes: 762948.4.1557_6.peg